One subsystem of iMM904 (cselig/COBRApy_tools), a genome-scale metabolic model of Saccharomyces cerevisiae S288C: 14 reactions and 16 genes.

- Allantoin + H2O <=> Allantoate + H in the cytosol. allantoinase reversible reaction (EC 3.5.2.5), encoded by DAL1 [YIR027C].
- Allantoate + H2O <=> Ureidoglycolate + Urea in the cytosol. Allantoate amidinohydrolase reversible (EC 3.5.3.4), encoded by DAL2 [YIR029W].
- 2 H + H2O + Ureidoglycolate <=> CO2 + Glyoxylate + 2 Ammonium in the cytosol. Ureidoglycolate hydrolase (EC 3.5.3.19), encoded by DAL3 [YIR032C].
- ATP + alpha D Ribose 5 phosphate <=> AMP + H + 5 Phospho alpha D ribose 1 diphosphate in the cytosol. phosphoribosylpyrophosphate synthetase (EC 2.7.6.1), encoded by PRS2 [YER099C] or PRS5 [YOL061W] or PRS4 [YBL068W] or PRS3 [YHL011C] or PRS1 [YKL181W].
- ATP + 5 Phospho alpha D ribose 1 diphosphate => Diphosphate + 1 5 Phosphoribosyl ATP in the cytosol. ATP phosphoribosyltransferase (EC 2.4.2.17), encoded by HIS1 [YER055C].
- H2O + 1 5 Phosphoribosyl ATP => H + Diphosphate + 1 5 Phosphoribosyl AMP in the cytosol. phosphoribosyl ATP pyrophosphatase (EC 3.6.1.31), encoded by HIS4 [YCL030C].
- H2O + 1 5 Phosphoribosyl AMP => 1 5 Phosphoribosyl 5 5 phosphoribosylamino methylideneaminoimidazole 4 carboxamide in the cytosol. phosphoribosyl AMP cyclohydrolase (EC 3.5.4.19), encoded by HIS4 [YCL030C].
- 1 5 Phosphoribosyl 5 5 phosphoribosylamino methylideneaminoimidazole 4 carboxamide => 5 5 phospho 1 deoxyribulos 1 ylamino methylideneamino 1 5 phosphoribosyl imidazole 4 carboxamide in the cytosol. 1 5 phosphoribosyl 5 5 phosphoribosylamino methylideneamino imidazole 4 carboxamide isomerase irreversible (EC 5.3.1.16), encoded by HIS6 [YIL020C].
- L Glutamine + 5 5 phospho 1 deoxyribulos 1 ylamino methylideneamino 1 5 phosphoribosyl imidazole 4 carboxamide => 5 Amino 1 5 Phospho D ribosyl imidazole 4 carboxamide + D erythro 1 Imidazol 4 yl glycerol 3 phosphate + L Glutamate + H in the cytosol. Imidazole glycerol 3 phosphate synthase (EC 2.4.2.-, 4.1.3.-, 4.3.2.), encoded by HIS7 [YBR248C].
- D erythro 1 Imidazol 4 yl glycerol 3 phosphate => H2O + 3 Imidazol 4 yl 2 oxopropyl phosphate in the cytosol. imidazoleglycerol phosphate dehydratase (EC 4.2.1.19), encoded by HIS3 [YOR202W].
- L Glutamate + 3 Imidazol 4 yl 2 oxopropyl phosphate => 2 Oxoglutarate + L Histidinol phosphate in the cytosol. histidinol phosphate transaminase (EC 2.6.1.9), encoded by HIS5 [YIL116W].
- H2O + L Histidinol phosphate => L Histidinol + Phosphate in the cytosol. histidinol phosphatase (EC 3.1.3.15), encoded by HIS2 [YFR025C].
- H2O + L Histidinol + 2 NAD+ => 3 H + L Histidine + 2 Nicotinamide adenine dinucleotide reduced in the cytosol. histidinol dehydrogenase (EC 1.1.1.23), encoded by HIS4 [YCL030C].
- S Adenosyl L methionine + L Histidine => N pai Methyl L histidine + S Adenosyl L homocysteine + H in the cytosol. hnRNP arginine N methyltransferase (EC 2.1.1.-), encoded by HMT1 [YBR034C].

Genes: DAL2, DAL1, HMT1, HIS1, HIS4, HIS2, HIS5, HIS7, HIS3, HIS6, PRS2, PRS5, PRS4, PRS3, PRS1, DAL3

Subsystem: Histidine Metabolism